Xenobiotics metabolism in Campylobacter coli 1417
Subsystem of AGORA2 Campylobacter coli 1417, a genome-scale metabolic model of Campylobacter coli 1417, version 2.01. It holds 25 reactions and 17 genes.

- Aldophosphamide + H+ + NADH <-> Alcophosphamide + NAD+ in the cytosol. alcophosphamide:NAD+ oxidoreductase, encoded by CCO37_RS08775 or WP_002811475.1.
- H2O + NAD+ + o-Formylbenzoic acid <-> 2 H+ + NADH + Phthalate in the cytosol. 2-carboxybenzaldehyde dehydrogenase, encoded by WP_002783302.1 or CCO37_RS01360.
- 6-Oxohexanoate + H+ <-> Cyclohexan-1,2-dione + H2O in the cytosol. cyclohexane-1,2-dione acylhydrolase (decyclizing), encoded by WP_002809645.1.
- cis-3-Chloro-2-propene-1-ol + NAD+ <-> cis-3-Chloroallyl aldehyde + H+ + NADH in the cytosol. cis-3-Chloro-2-propene-1-ol:NAD+ oxidoreductase, encoded by CCO37_RS08775 or WP_002811475.1.
- 5,6-Dihydro-5-fluorouracil + H2O <-> alpha-Fluoro-beta-ureidopropionic acid + H+ in the cytosol. 5,6-dihydro-5-fluorouracil amidohydrolase, encoded by CCO37_RS04325.
- 5-Deoxy-5-fluorocytidine + H2O + H+ <-> 5-Deoxy-5-fluorouridine + Ammonium in the cytosol. 5-deoxy-5-fluorocytidine aminohydrolase, encoded by CCO37_RS04975.
- formaldehyde + Mycothiol + NAD+ <-> H+ + NADH + S-Formylmycothiol in the cytosol. formaldehyde:NAD+ oxidoreductase (mycothiol-formylating), encoded by CCO37_RS01360 or WP_002783302.1.
- 5-Fluorodeoxyuridine + ATP <-> 5-Fluorodeoxyuridine monophosphate + ADP in the cytosol. ATP:5-fluorodeoxyuridine 5-phosphotransferase, encoded by WP_002781598.1.
- 5-Fluorouracil + H+ + 5-Phospho-alpha-D-ribose 1-diphosphate <-> 5-Fluorouridine monophosphate + Diphosphate in the cytosol. 5-fluorouridine monophosphate:diphosphate phospho-alpha-D-ribosyl-transferase, encoded by CCO37_RS08540 or purF.
- ATP + Guanidinoethyl methyl phosphate <-> ADP + H+ + N-Phosphoguanidinoethyl methyl phosphate in the cytosol. ATP:guanidinoethyyl-methyl-phosphate phosphotransferase, encoded by CCO37_RS05635.
- Chloral Hydrate + H+ + NADH -> Trichloroethanol + H2O + NAD+ in the cytosol. Trichloroethanol:NAD+ Oxidoreductase (EC 1.1.1.1), encoded by CCO37_RS08775 or WP_002811475.1.
- 2-Hydroxy-4-hydroxymethyl-benzaldehyde + H2O + NAD+ <-> 4-Hydroxymethylsalicylate + 2 H+ + NADH in the cytosol. 4-Hydroxymethylsalicylaldehyde: NAD+ Oxidoreductase, encoded by CCO37_RS01360 or WP_002783302.1.
- 1-Hydroxy-2-naphthaldehyde + H2O + NAD+ <-> 1-Hydroxy-2-naphthoate + 2 H+ + NADH in the cytosol. 1-Hydroxy-2-naphthaldehyde: NAD+ Oxidoreductase, encoded by WP_002783302.1 or CCO37_RS01360.
- 4-Hydroxy-5-phenyltetrahydro-1,3-oxazin-2-one + NAD+ <-> 5-Phenyl-1,3-oxazinane-2,4-dione + H+ + NADH in the cytosol. 4-hydroxy-5-phenyltetrahydro-1,3-oxazin-2-one:NAD+ oxidoreductase, encoded by CCO37_RS08775 or WP_002811475.1.
- ATP + Deoxy-5-methylcytidylate <-> 5-Methyldeoxycytidine diphosphate + ADP in the cytosol. ATP:5-methyldeoxycytidine-5-phosphate phosphotransferase, encoded by pyrH.
- H2O + 2-Hydroxy-3-methylbenzaldehyde + NAD+ <-> 3-Methylsalicylate + 2 H+ + NADH in the cytosol. 3-Methylsalicylaldehyde: NAD+ Oxidoreductase, encoded by WP_002783302.1 or CCO37_RS01360.
- 1-Naphthaldehyde + H2O + NAD+ <-> alpha-Naphthoic acid + 2 H+ + NADH in the cytosol. 1-Naphthaldehyde: NAD+ Oxidoreductase, encoded by CCO37_RS01360 or WP_002783302.1.
- 2-Naphthaldehyde + H2O + NAD+ <-> beta-Naphthoic acid + 2 H+ + NADH in the cytosol. 2-Naphthaldehyde: NAD+ Oxidoreductase, encoded by CCO37_RS01360 or WP_002783302.1.
- H2O + Penicillin <-> H+ + Penicilloic acid in the cytosol. Penicillin hydrolase, encoded by CCO37_RS04325.
- H2O + Pentanamide <-> Valeric Acid + Ammonium in the cytosol. Pentanamide amidohydrolase, encoded by WP_002809544.1 or WP_002781024.1.
- H2O + Penicillin G -> Benzylpenicilloic acid + H+ in the cytosol. Penicillin G Hydrolase, encoded by CCO37_RS04325.
- 2-Phenyl-1,3-propanediol monocarbamate + NAD+ <-> 3-Carbamoyl-2-phenylpropionaldehyde + H+ + NADH in the cytosol. 2-phenyl-1,3-propanediol monocarbamate:NAD+ oxidoreductase, encoded by CCO37_RS08775 or WP_002811475.1.
- NAD+ + trans-3-Chloro-2-propene-1-ol <-> H+ + NADH + trans-3-Chloroallyl aldehyde in the cytosol. trans-3-Chloro-2-propene-1-ol:NAD+ oxidoreductase, encoded by WP_002811475.1 or CCO37_RS08775.
- 6-Thioinosine 5-monophosphate + H2O + NAD+ <-> 6-Thioxanthine 5-monophosphate + H+ + NADH in the cytosol. 6-thioinosine 5-monophosphate:NAD+ oxidoreductase, encoded by WP_002786377.1.
- ATP + Viomycin <-> ADP + H+ + O-Phosphoviomycin in the cytosol. ATP:viomycin O-phosphotransferase, encoded by WP_002799646.1 or CCO37_RS01135.